A KEGG organism pathway
Organism: Streptomyces sp. 4F (Prokaryotes > Bacteria > Actinomycetota > Streptomyces)
Genes are placed on KEGG's reference pathway by orthology. The organism may not use every step.

[Reactions]
  Homogentisate => 4-Maleylacetoacetate. Homogentisate + Oxygen <=> 4-Maleylacetoacetate (R02519, EC 1.13.11.5). Catalysed by homogentisate 1,2-dioxygenase: ASR50_08210.
  4-Fumarylacetoacetate => Fumarate + Acetoacetate. Acetoacetate + Fumarate <=> 4-Fumarylacetoacetate + H2O (R01364, EC 3.7.1.2). Catalysed by fumarylacetoacetase: ASR50_21005.
  Acrylamide => Acrylic acid. Acrylic acid + Ammonia <=> Acrylamide + H2O (R05551, EC 3.5.1.4). Catalysed by amidase: ASR50_05530, ASR50_21045, ASR50_23230.
  2-Phenylacetamide => Phenylacetic acid. 2-Phenylacetamide + H2O <=> Phenylacetic acid + Ammonia (R02540, EC 3.5.1.4). Catalysed by amidase: ASR50_05530, ASR50_21045, ASR50_23230.

The pathway described above: Styrene degradation - Streptomyces sp. 4F
KEGG pathway strf00643
Class: Metabolism > Xenobiotics biodegradation and metabolism
